CHCC5614 (Chrats-Melkonian/mi_cheese): Fatty acid activation
Organism: an organism or community that the file does not name
3 reactions and 1 gene.
The model file names no subsystems; reactions are grouped by the subsystem or pathway that their identifiers have in BiGG, VMH, KEGG or MetaCyc, so a group may be only a fragment of its pathway.

1. Fatty acid  CoA ligase  hexadecanoate (FACOAL160), EC 6.2.1.3
   ATP + CoA + Hexadecanoate (n-C16:0) → AMP + Palmitoyl-CoA (n-C16:0CoA) + Diphosphate  (cytosol)
   Genes: CHCC5614_ID_3_75

2. Fatty acid  CoA ligase  hexadecenoate (FACOAL161)
   ATP + CoA + Hexadecenoate (n-C16:1) → AMP + Hexadecenoyl-CoA (n-C16:1CoA) + Diphosphate  (cytosol)
   Genes: CHCC5614_ID_3_75

3. Fatty acid  CoA ligase  octadecenoate (FACOAL181)
   ATP + CoA + Octadecenoate (n-C18:1) → AMP + Octadecenoyl-CoA (n-C18:1CoA) + Diphosphate  (cytosol)
   Genes: CHCC5614_ID_3_75